Path2Models BMID000000141920: Pantothenate and CoA biosynthesis
Organism: Salmonella typhimurium (strain 14028s / SGSC 2262)
22 reactions and 45 genes.
The model assigns no subsystems; reactions are grouped by the KEGG pathway of their KEGG reaction, so a group may be only a fragment of its pathway. Arrows are two-way because the pipeline did not curate directions.

reaction | equation | compartment | EC | gene rule | PMID
MNXR392_i: pyruvate:pyruvate acetaldehydetransferase (decarboxylating) | H(+) + 2 pyruvate <=> CO(2) + 2-acetyllactate | intracellular | 2.2.1.6, 4.1.3.18 | STM14_0139 or STM14_0140 or STM14_4576 or STM14_4577 or STM14_4698 or STM14_4699 or MetaCyc_GH9O_146_MONOMER or MetaCyc_GH9O_147_MONOMER or MetaCyc_GH9O_4707_MONOMER or MetaCyc_GH9O_4708_MONOMER or MetaCyc_GH9O_4836_MONOMER or MetaCyc_GH9O_4837_MONOMER | -
MNXR3145_i: 2,3-Dihydroxy-3-methylbutanoate:NADP+ oxidoreductase (isomerizing) | H(+) + 2-acetyllactate + NADPH <=> NADP(+) + 2,3-dihydroxy-3-methylbutanoate | intracellular | 1.1.1.86 | STM14_4706 or MetaCyc_GH9O_4844_MONOMER | -
MNXR1535_i: 2,3-Dihydroxy-3-methylbutanoate hydro-lyase | 2,3-dihydroxy-3-methylbutanoate <=> H2O + 3-methyl-2-oxobutanoate | intracellular | 4.2.1.9 | STM14_4251 or STM14_4701 or MetaCyc_GH9O_4839_MONOMER | -
MNXR32586_i: L-Valine:2-oxoglutarate aminotransferase | 3-methyl-2-oxobutanoate + L-glutamate <=> L-valine zwitterion + 2-oxoglutarate | intracellular | 2.6.1.42, 2.6.1.6 | STM14_4700 or STM14_2874 or STM14_4421 or MetaCyc_GH9O_4838_MONOMER | -
MNXR3626_i: 5,10-Methylenetetrahydrofolate:3-methyl-2-oxobutanoate hydroxymethyltransferase | (6R)-5,10-methylenetetrahydrofolate + H2O + 3-methyl-2-oxobutanoate <=> (6S)-5,6,7,8-tetrahydrofolate + 2-dehydropantoate | intracellular | 2.1.2.11 | STM14_0216 or MetaCyc_GH9O_224_MONOMER | -
MNXR1788_i: (R)-Pantoate:NADP+ 2-oxidoreductase | H(+) + NADPH + 2-dehydropantoate <=> NADP(+) + (R)-pantoate | intracellular | 1.1.1.169 | STM14_0513 or STM14_3153 or MetaCyc_GH9O_351_MONOMER | -
MNXR4088_i: (R)-Pantoate:beta-alanine ligase (AMP-forming) | H(+) + diphosphate(3-) + AMP + (R)-pantothenate <=> beta-alanine zwitterion + ATP + (R)-pantoate | intracellular | 6.3.2.1 | STM14_0214 or MetaCyc_GH9O_222_MONOMER | -
MNXR855_i: L-aspartate 1-carboxy-lyase (beta-alanine-forming) | H(+) + L-aspartate(1-) <=> CO(2) + beta-alanine zwitterion | intracellular | 4.1.1.11, 4.1.1.15 | STM14_0213 or MetaCyc_GH9O_221_MONOMER | -
MNXR6078_i: Pantothenate amidohydrolase | H2O + (R)-pantothenate <=> beta-alanine zwitterion + (R)-pantoate | intracellular | 3.5.1.22 | STM14_0214 | -
MNXR9115_i: (R)-4-phosphopantoate:beta-alanine ligase (AMP-forming) | H(+) + diphosphate(3-) + AMP + (R)-4'-phosphopantothenate <=> beta-alanine zwitterion + (R)-4-phosphonatopantoate + ATP | intracellular | 6.3.2.36 | MetaCyc_GH9O_4618_MONOMER | -
MNXR4382_i: N-[(R)-4'-Phosphopantothenoyl]-L-cysteine carboxy-lyase | H(+) + N-[(R)-4-phosphonatopantothenoyl]-L-cysteinate <=> CO(2) + D-pantetheine 4'-phosphate | intracellular | 4.1.1.36 | STM14_4492 or MetaCyc_GH9O_4618_MONOMER | -
MNXR35616_i: [Acyl-carrier-protein] 4'-pantetheine-phosphohydrolase | H2O + holo-[acyl-carrier protein] <=> apo-[acyl-carrier protein] + D-pantetheine 4'-phosphate | intracellular | 3.1.4.14 | STM14_0477 or MetaCyc_GH9O_3177_MONOMER | -
MNXR35618_i: CoA:apo-[acyl-carrier-protein] pantetheinephosphotransferase | CoA + apo-[acyl-carrier protein] <=> adenosine 3',5'-bisphosphate + holo-[acyl-carrier protein] | intracellular | 2.7.8.-, 2.7.8.7 | STM14_3157 or STM14_4311 or MetaCyc_GH9O_347_MONOMER or MetaCyc_GH9O_4438_MONOMER | -
MNXR5843_i: ATP:pantothenate 4'-phosphotransferase | H(+) + D-pantetheine 4'-phosphate + ADP <=> pantetheine + ATP | intracellular | 2.7.1.33, 2.7.1.34 | STM14_4975 | -
MNXR4514_i: ATP:pantetheine-4'-phosphate adenylyltransferase | H(+) + ATP + D-pantetheine 4'-phosphate <=> diphosphate(3-) + 3'-dephospho-CoA(2-) | intracellular | 2.7.7.3 | STM14_4487 or MetaCyc_GH9O_4613_MONOMER | -
MNXR1772_i: ATP:dephospho-CoA 3'-phosphotransferase | H(+) + CoA + ADP <=> ATP + 3'-dephospho-CoA(2-) | intracellular | 2.7.1.24 | STM14_0168 or MetaCyc_GH9O_174_MONOMER | -
MNXR1773_i: Dephospho-CoA nucleotidohydrolase | H2O + 3'-dephospho-CoA(2-) <=> 2 H(+) + AMP + D-pantetheine 4'-phosphate | intracellular | 3.6.1.9 | STM14_4487 | -
MNXR4401_i: (R)-4'-Phosphopantothenate:L-cysteine ligase | H(+) + diphosphate(3-) + AMP + N-[(R)-4-phosphonatopantothenoyl]-L-cysteinate <=> ATP + (R)-4'-phosphopantothenate + L-cysteine zwitterion | intracellular | 6.3.2.5 | STM14_4492 | -
MNXR4400_i: (R)-4'-Phosphopantothenate:L-cysteine ligase | (R)-4'-phosphopantothenate + L-cysteine zwitterion + CTP(3-) <=> H(+) + diphosphate(3-) + CMP + N-[(R)-4-phosphonatopantothenoyl]-L-cysteinate | intracellular | 6.3.2.5 | STM14_4492 or MetaCyc_GH9O_4618_MONOMER | -
MNXR15661_i: ATP:pantothenate 4'-phosphotransferase | H(+) + N-[(R)-4-phosphonatopantothenoyl]-L-cysteinate + ADP <=> ATP + N-[(R)-pantothenoyl]-L-cysteinate | intracellular | 2.7.1.33 | STM14_4975 | -
MNXR4362_i: ATP:pantothenate 4'-phosphotransferase | H(+) + (R)-4'-phosphopantothenate + ADP <=> ATP + (R)-pantothenate | intracellular | 2.7.1.33 | STM14_4975 or MetaCyc_GH9O_5116_MONOMER | -
MNXR5810_i: 5,6-Dihydrouracil:NAD+ oxidoreductase | H(+) + NADH(2-) + uracil <=> 5,6-dihydrouracil + NAD(+) | intracellular | 1.3.1.1 | MetaCyc_GH9O_827_MONOMER | -

Genes: STM14_4700, STM14_2874, STM14_4421, MetaCyc_GH9O_4838_MONOMER, STM14_4251, STM14_4701, MetaCyc_GH9O_4839_MONOMER, STM14_0139, STM14_0140, STM14_4576, STM14_4577, STM14_4698, STM14_4699, MetaCyc_GH9O_146_MONOMER, MetaCyc_GH9O_147_MONOMER, MetaCyc_GH9O_4707_MONOMER, MetaCyc_GH9O_4708_MONOMER, MetaCyc_GH9O_4836_MONOMER, MetaCyc_GH9O_4837_MONOMER, STM14_0214, MetaCyc_GH9O_222_MONOMER, STM14_0213, MetaCyc_GH9O_221_MONOMER, STM14_0168, MetaCyc_GH9O_174_MONOMER, STM14_3157, STM14_4311, MetaCyc_GH9O_347_MONOMER, MetaCyc_GH9O_4438_MONOMER, STM14_0477, MetaCyc_GH9O_3177_MONOMER, STM14_4975, STM14_4492, MetaCyc_GH9O_4618_MONOMER, MetaCyc_GH9O_5116_MONOMER, STM14_0513, STM14_3153, MetaCyc_GH9O_351_MONOMER, STM14_0216, MetaCyc_GH9O_224_MONOMER, STM14_4706, MetaCyc_GH9O_4844_MONOMER, STM14_4487, MetaCyc_GH9O_4613_MONOMER, MetaCyc_GH9O_827_MONOMER